De Novo Triacylglycerol Biosynthesis TG(16:0/20:3(5Z,8Z,11Z)/18:3(6Z,9Z,12Z)) (SMP0017889, PW018764)

Organism: Homo sapiens
Category: Metabolite Pathway / Metabolic

Description
A triglyceride (TG, triacylglycerol, TAG, or triacylglyceride) is an ester derived from glycerol and three fatty acids. Triglycerides are the main constituents of body fat in humans and other animals, as well as vegetable fat. They are also present in the blood to enable the bidirectional transference of adipose fat and blood glucose from the liver, and are a major component of human skin oils. (Wikipedia) De novo biosynthesis of triglycerides is also known as the phosphatidic acid pathway, and it is mainly associated with the liver and adipose tissue. All membrane-localized enzymes are coloured dark green in the image. First, dihydroxyacetone phosphate (or glycerone phosphate) from glycolysis is used by the cytosolic enzyme glycerol-3-phosphate dehydrogenase [NAD(+)] to synthesize sn-glycerol 3-phosphate. Second, the mitochondrial outer membrane enzyme glycerol-3-phosphate acyltransferase esterifies an acyl-group to the sn-1 position of sn-glycerol 3-phosphate to form 1-acyl-sn-glycerol 3-phosphate (lysophosphatidic acid or LPA). The next three steps are localized to the endoplasmic reticulum membrane. The enzyme 1-acyl-sn-glycerol-3-phosphate acyltransferase converts LPA into phosphatidic acid (1,2-diacyl-sn-glycerol 3-phosphate) by esterifying an acyl-group to the sn-2 position of the glycerol backbone. Next, magnesium-dependent phosphatidate phosphatase catalyzes the conversion of phosphatidic acid into diacylglycerol. Last, the enzyme diacylglycerol O-acyltransferase synthesizes triacylglycerol from diacylglycerol and a fatty acyl-CoA.

Reactions and transport
1. NADH + Dihydroxyacetone phosphate + Hydrogen Ion => NAD + Glycerol 3-phosphate; enzyme: Glycerol-3-phosphate dehydrogenase [NAD(+)], cytoplasmic (GPD1)
2. Palmityl-CoA + Glycerol 3-phosphate => Coenzyme A + LPA(16:0/0:0); enzyme: Glycerol-3-phosphate acyltransferase 1, mitochondrial (GPAM)
3. LPA(16:0/0:0) + Meadoyl-CoA => Coenzyme A + PA(16:0/20:3(5Z,8Z,11Z)); enzyme: 1-acyl-sn-glycerol-3-phosphate acyltransferase alpha (AGPAT1)
4. Water + PA(16:0/20:3(5Z,8Z,11Z)) => DG(16:0/20:3(5Z,8Z,11Z)/0:0) + Phosphate; enzyme: Phosphatidate phosphatase LPIN1 (LPIN1)
5. gamma-Linolenoyl-CoA + DG(16:0/20:3(5Z,8Z,11Z)/0:0) => Coenzyme A + TG(16:0/20:3(5Z,8Z,11Z)/18:3(6Z,9Z,12Z)); enzyme: Diacylglycerol O-acyltransferase 1 (DGAT1)

Linked pathways
Glycolysis via Dihydroxyacetone phosphate

Proteins
Glycerol-3-phosphate acyltransferase 1, mitochondrial (GPAM, Q9HCL2); Glycerol-3-phosphate dehydrogenase [NAD(+)], cytoplasmic (GPD1, P21695); 1-acyl-sn-glycerol-3-phosphate acyltransferase alpha (AGPAT1, Q99943); Diacylglycerol O-acyltransferase 1 (DGAT1, O75907); Phosphatidate phosphatase LPIN1 (LPIN1, Q14693)

Metabolites
Coenzyme A; DG(16:0/20:3(5Z,8Z,11Z)/0:0); Dihydroxyacetone phosphate; Glycerol 3-phosphate; Hydrogen Ion; LPA(16:0/0:0); Meadoyl-CoA; NAD; NADH; PA(16:0/20:3(5Z,8Z,11Z)); Palmityl-CoA; Phosphate; TG(16:0/20:3(5Z,8Z,11Z)/18:3(6Z,9Z,12Z)); Water; gamma-Linolenoyl-CoA

References
PMID 18238778, PMID 21873652, PMID 16214399, PMID 8944226, PMID 24549054, PMID 7772607, PMID 14702039, PMID 17974005